One subsystem of filtered-Reactions.tbl (DriesClose/Validation-PaRMMoSaHN), a genome-scale metabolic model of an organism or community that the file does not name: 17 reactions and 5 genes.

1. Ethanol:NAD+ oxidoreductase, EC 1.1.1.1
   NAD + Ethanol ⇌ H+ + NADH + Acetaldehyde  (cytosol)
   Genes: EABAIN_11850
   KEGG R00754; MetaNetX MNXR95725

2. Glycerol:NAD+ oxidoreductase, EC 1.1.1.1
   NAD + Glycerol ⇌ H+ + NADH + D-Glyceraldehyde  (cytosol)
   Genes: EABAIN_01540 or EABAIN_01890 or EABAIN_06590 or EABAIN_10490 or EABAIN_11850
   KEGG R01036; MetaNetX MNXR95709

3. Retinol:NAD+ oxidoreductase, EC 1.1.1.1
   NAD + Retinol ⇌ H+ + NADH + Retinal  (cytosol)
   Genes: EABAIN_11850
   KEGG R02124; MetaNetX MNXR103439

4. Propane-1,3-diol:NAD+ 1-oxidoreductase, EC 1.1.1.1
   H+ + NADH + Propanal ⇌ NAD + Optal  (cytosol)
   Genes: EABAIN_11850
   KEGG R02377; MetaNetX MNXR95727

5. Phenylethylalcohol:NAD+ oxidoreductase, EC 1.1.1.1
   NAD + 2-phenylethanol ⇌ H+ + NADH + alpha-Tolualdehyde  (cytosol)
   Genes: EABAIN_11850
   KEGG R02611; MetaNetX MNXR95722

6. 4-Hydroxyphenylethanol:NAD+ oxidoreductase, EC 1.1.1.1
   NAD + Tyrosol ⇌ H+ + NADH + 4-Hydroxyphenylacetaldehyde  (cytosol)
   Genes: EABAIN_11850
   KEGG R04304; MetaNetX MNXR108795

7. rxn03282, EC 1.1.1.1
   NAD + 5beta-Cholestane-3alpha,7alpha,26-triol ⇌ H+ + NADH + 3alpha,7alpha-Dihydroxy-5beta-cholestan-26-al  (cytosol)
   Genes: EABAIN_11850
   KEGG R04805; MetaNetX MNXR109129

8. 3,4-Dihydroxyphenylethyleneglycol:NAD+ oxidoreductase, EC 1.1.1.1
   NAD + 3,4-Dihydroxyphenylethyleneglycol ⇌ H+ + NADH + 3,4-Dihydroxymandelaldehyde  (cytosol)
   Genes: EABAIN_11850
   KEGG R04880; MetaNetX MNXR94833

9. 3-Methylbutanol:NAD(P) oxidoreductase, EC 1.1.1.1
   NAD + Isoamyl alcohol ⇌ H+ + NADH + 3-Methylbutanal  (cytosol)
   Genes: EABAIN_11850
   MetaNetX MNXR95720

10. 1-hydroxymethylnaphthalene:NAD+ oxidoreductase, EC 1.1.1.1
   NAD + 1-Naphthalenemethanol ⇌ H+ + NADH + 1-Naphthaldehyde  (cytosol)
   Genes: EABAIN_11850
   KEGG R06917; MetaNetX MNXR110642

11. (2-naphthyl)methanol:NAD+ oxidoreductase, EC 1.1.1.1
   NAD + (2-Naphthyl)methanol ⇌ H+ + NADH + 2-Naphthaldehyde  (cytosol)
   Genes: EABAIN_11850
   KEGG R06927; MetaNetX MNXR110652

12. Trichloroethanol:NAD+ oxidoreductase, EC 1.1.1.1
   H+ + NADH + Chloral hydrate → H2O + NAD + Trichloroethanol  (cytosol)
   Genes: EABAIN_11850
   KEGG R07105; MetaNetX MNXR110813

13. alcophosphamide:NAD+ oxidoreductase, EC 1.1.1.1
   H+ + NADH + Aldophosphamide ⇌ NAD + Alcophosphamide  (cytosol)
   Genes: EABAIN_11850
   KEGG R08281; MetaNetX MNXR111836

14. 2-phenyl-1,3-propanediol monocarbamate:NAD+ oxidoreductase, EC 1.1.1.1
   NAD + 2-Phenyl-1,3-propanediol monocarbamate ⇌ H+ + NADH + 3-Carbamoyl-2-phenylpropionaldehyde  (cytosol)
   Genes: EABAIN_11850
   KEGG R08306; MetaNetX MNXR111858

15. 4-hydroxy-5-phenyltetrahydro-1,3-oxazin-2-one:NAD+ oxidoreductase, EC 1.1.1.1
   NAD + 4-Hydroxy-5-phenyltetrahydro-1,3-oxazin-2-one ⇌ H+ + NADH + 5-Phenyl-1,3-oxazinane-2,4-dione  (cytosol)
   Genes: EABAIN_11850
   KEGG R08310; MetaNetX MNXR111862

16. trans-3-Chloro-2-propene-1-ol:NAD+ oxidoreductase, EC 1.1.1.1
   NAD + trans-3-Chloro-2-propene-1-ol ⇌ H+ + NADH + 3-Chloroallyl aldehyde  (cytosol)
   Genes: EABAIN_11850
   KEGG R05233; MetaNetX MNXR109409

17. cis-3-Chloro-2-propene-1-ol:NAD+ oxidoreductase, EC 1.1.1.1
   NAD + cis-3-Chloro-2-propene-1-ol ⇌ H+ + NADH + cis-3-Chloroallyl aldehyde  (cytosol)
   Genes: EABAIN_11850
   KEGG R05234; MetaNetX MNXR109410

Subsystem: pyruvate fermentation to ethanol II